Model Exported from COBRA Toolbox (hongzhonglu/yeast_GEM_multi_omics_analysis): Transport [c, g]
Organism: Saccharomyces cerevisiae S288C
13 reactions and 2 genes.

1. GDP transport
   GDP (s_0740) ⇌ GDP (s_0739)  (cytoplasm)

2. H+ diffusion
   H+ (s_0794) ⇌ H+ (s_0797)  (cytoplasm)

3. water diffusion
   H2O (s_0803) ⇌ H2O (s_0806)  (cytoplasm)

4. ceramide transport
   ceramide backbone (s_3721) → ceramide backbone (s_3722)  (cytoplasm)
   Note: pseudo-reaction part of the SLIMEr formalism (PR #112); units in mg/gDWh

5. inositol phosphomannosylinositol phosphoceramide transport
   inositol phosphomannosylinositol phosphoceramide backbone (s_0859) → inositol phosphomannosylinositol phosphoceramide backbone (s_3723)  (cytoplasm)
   Note: pseudo-reaction part of the SLIMEr formalism (PR #112); units in mg/gDWh

6. inositol-P-ceramide transport
   inositol-P-ceramide backbone (s_0892) → inositol-P-ceramide backbone (s_3724)  (cytoplasm)
   Note: pseudo-reaction part of the SLIMEr formalism (PR #112); units in mg/gDWh

7. mannosylinositol phosphorylceramide transport
   mannosylinositol phosphorylceramide backbone (s_1114) → mannosylinositol phosphorylceramide backbone (s_3725)  (cytoplasm)
   Note: pseudo-reaction part of the SLIMEr formalism (PR #112); units in mg/gDWh

8. Calcium-transporting ATPase 2 (EC 3.6.3.8) (Golgi Ca(2+)-ATPase)
   H2O + Ca(2+) + ATP → H+ + phosphate + Ca(2+) + ADP  (cytoplasm)
   Genes: PMR1
   Note: added after new annotation (PR #142)

9. Copper-transporting ATPase (EC 3.6.3.54) (Cu(2+)-ATPase)
   ATP + H2O + Cu2(+) → ADP + H+ + phosphate + Cu2(+)  (cytoplasm)
   Genes: CCC2
   Note: added after new annotation (PR #142)

10. phosphate transport
   phosphate (s_1322) ⇌ phosphate (s_1325)  (cytoplasm)

11. UDP transport
   UDP (s_1538) ⇌ UDP (s_1539)  (cytoplasm)
   Note: added after Gapfilling (PR #185); unknown transporter

12. UMP transport
   UMP (s_1545) ⇌ UMP (s_1546)  (cytoplasm)

13. UDP-N-acetyl-alpha-D-glucosamine transport
   UDP-N-acetyl-alpha-D-glucosamine (s_1544) ⇌ UDP-N-acetyl-alpha-D-glucosamine (s_4025)  (cytoplasm)